# RNA degradation - Streptococcus agalactiae 2603 (serotype V)
KEGG pathway sag03018
Organism: Streptococcus agalactiae 2603 (serotype V) (Prokaryotes > Bacteria > Bacilli > Streptococcus)
The steps and any description are KEGG's general ones. This genome's genes are matched to them by orthology.
Class: Genetic Information Processing > Folding, sorting and degradation

The correct processing, quality control and turnover of cellular RNA molecules are critical to many aspects in the expression of genetic information. In eukaryotes, two major pathways of mRNA decay exist and both pathways are initiated by poly(A) shortening of the mRNA. In the 5' to 3' pathway, this is followed by decapping which then permits the 5' to 3' exonucleolytic degradation of transcripts. In the 3' to 5' pathway, the exosome, a large multisubunit complex, plays a key role. The exosome exists in archaeal cells, too. In bacteria, endoribonuclease E, a key enzyme involved in RNA decay and processing, organizes a protein complex called degradosome. RNase E or R interacts with the phosphate-dependent exoribonuclease polynucleotide phosphorylase, DEAD-box helicases, and additional factors in the RNA-degrading complex.

## Genes
eno (SAG0628): enolase [K01689; EC 4.2.1.11]
pnp (SAG0203): polyribonucleotide nucleotidyltransferase [K00962; EC 2.7.7.8]
vacB (SAG1482): exoribonuclease, VacB/Rnb family [K12573; EC 3.1.13.1]
SAG0777: ATP-dependent RNA helicase, DEAD/DEAH box family [K05592; EC 5.6.2.7]
SAG0306: KH domain protein [K18682; EC 3.1.-.-]
SAG1761: metallo-beta-lactamase superfamily protein [K12574; EC 3.1.-.-]
SAG1186: metallo-beta-lactamase superfamily protein [K12574; EC 3.1.-.-]
pfk (SAG0940): 6-phosphofructokinase [K00850; EC 2.7.1.11]
dnaK (SAG0097): dnaK protein [K04043]
groEL (SAG2074): 60 kda chaperonin [K04077; EC 5.6.1.7]
